One subsystem of bin53.mdl (vicru93/Community-scale-metabolic-modelling-in-AD), a genome-scale metabolic model of an organism or community that the file does not name: 5 reactions and 10 genes.
The model file names no subsystems; reactions are grouped by the subsystem or pathway that their identifiers have in BiGG, VMH, KEGG or MetaCyc, so a group may be only a fragment of its pathway.

1. succinate dehyrdogenase
   FADH2 + Ubiquinone-8 → FAD + H+ + Ubiquinol-8  (cytosol)
   Genes: bin53.fa_assembly.RAST.CDS.2457_mRNA and bin53.fa_assembly.RAST.CDS.2457

2. NADH dehydrogenase (menaquinone-8 & 0 protons), EC 1.6.5.3
   NADH + H+ + Menaquinone 8 → NAD + Menaquinol 8  (cytosol)
   Genes: bin53.fa_assembly.RAST.CDS.1050_mRNA and bin53.fa_assembly.RAST.CDS.1050

3. quinone reductase, EC 1.6.5.3, 1.6.5.2
   NADH + H+ + 2-Demethylmenaquinone 8 → NAD + 2-Demethylmenaquinol 8  (cytosol)
   Genes: bin53.fa_assembly.RAST.CDS.1050_mRNA and bin53.fa_assembly.RAST.CDS.1050

4. polyphosphate kinase, EC 2.7.4.1
   ATP + PPi + H+ ⇌ ADP + Triphosphate  (cytosol)
   Genes: bin53.fa_assembly.RAST.CDS.1577 and bin53.fa_assembly.RAST.CDS.1577_mRNA and bin53.fa_assembly.RAST.CDS.2011 and bin53.fa_assembly.RAST.CDS.2011_mRNA

5. hydrogenase (ubiquinone-8: 2 protons) (periplasm), EC 1.18.99.1
   2 H+ [cytosol] + H2 [cytosol] + Ubiquinone-8 [cytosol] → 2 H+ [extracellular space] + Ubiquinol-8 [cytosol]
   Genes: bin53.fa_assembly.RAST.CDS.1517 and bin53.fa_assembly.RAST.CDS.1517_mRNA

Genes: bin53.fa_assembly.RAST.CDS.2457_mRNA, bin53.fa_assembly.RAST.CDS.2457, bin53.fa_assembly.RAST.CDS.1050_mRNA, bin53.fa_assembly.RAST.CDS.1050, bin53.fa_assembly.RAST.CDS.1577, bin53.fa_assembly.RAST.CDS.1577_mRNA, bin53.fa_assembly.RAST.CDS.2011, bin53.fa_assembly.RAST.CDS.2011_mRNA, bin53.fa_assembly.RAST.CDS.1517, bin53.fa_assembly.RAST.CDS.1517_mRNA

Subsystem: Oxidative Phosphorylation